Metabolic pathways - Marinobacterium aestuarii (part 1 of 10)
KEGG pathway mars01100
Organism: Marinobacterium aestuarii (Prokaryotes > Bacteria > other Gammaproteobacteria > Marinobacterium)
Derived from the reference map by orthology, which does not show that the pathway is active here.
Class: Pathway map

Fatty acid biosynthesis, elongation (module M00083, complete in this genome):
1) Acetyl-[acyl-carrier protein] + Malonyl-[acyl-carrier protein] <=> Acetoacetyl-[acp]. Acetyl-[acyl-carrier protein] + Malonyl-[acyl-carrier protein] <=> Acetoacetyl-[acp] + CO2 + Acyl-carrier protein (R04355, EC 2.3.1.179, 2.3.1.41). Catalysed by 3-oxoacyl-[acyl-carrier-protein] synthase I: A8C75_21090; 3-oxoacyl-[acyl-carrier-protein] synthase II: A8C75_09350.
2) Acetoacetyl-[acp] <=> (3R)-3-Hydroxybutanoyl-[acyl-carrier protein]. (3R)-3-Hydroxybutanoyl-[acyl-carrier protein] + NADP+ <=> Acetoacetyl-[acp] + NADPH + H+ (R04533, EC 1.1.1.100). Catalysed by 3-oxoacyl-[acyl-carrier protein] reductase: A8C75_02210, A8C75_02245, fabG (A8C75_05935), fabG (A8C75_06955), fabG (A8C75_09340), A8C75_15820, A8C75_19390.
3) (3R)-3-Hydroxybutanoyl-[acyl-carrier protein] <=> But-2-enoyl-[acyl-carrier protein]. (3R)-3-Hydroxybutanoyl-[acyl-carrier protein] <=> But-2-enoyl-[acyl-carrier protein] + H2O (R04428, EC 4.2.1.59). Catalysed by 3-hydroxyacyl-[acyl-carrier protein] dehydratase / trans-2-decenoyl-[acyl-carrier protein] isomerase: A8C75_21085; 3-hydroxyacyl-[acyl-carrier-protein] dehydratase: A8C75_02940.
4) But-2-enoyl-[acyl-carrier protein] <=> Butyryl-[acp]. Butyryl-[acp] + NAD+ <=> But-2-enoyl-[acyl-carrier protein] + NADH + H+ (R04429, EC 1.3.1.9). Catalysed by enoyl-[acyl-carrier protein] reductase I: A8C75_14425; enoyl-[acyl-carrier protein] reductase / trans-2-enoyl-CoA reductase (NAD+): A8C75_07695. Alternatively: Butyryl-[acp] + NADP+ <=> But-2-enoyl-[acyl-carrier protein] + NADPH + H+ (R04430, EC 1.3.1.10). Catalysed by enoyl-[acyl-carrier protein] reductase I: A8C75_14425.
5) Butyryl-[acp] + Malonyl-[acyl-carrier protein] <=> 3-Oxohexanoyl-[acp]. Butyryl-[acp] + Malonyl-[acyl-carrier protein] <=> 3-Oxohexanoyl-[acp] + CO2 + Acyl-carrier protein (R04952, EC 2.3.1.179, 2.3.1.41). Catalysed by 3-oxoacyl-[acyl-carrier-protein] synthase I: A8C75_21090; 3-oxoacyl-[acyl-carrier-protein] synthase II: A8C75_09350.
6) 3-Oxohexanoyl-[acp] <=> (3R)-3-Hydroxyhexanoyl-[acyl-carrier protein]. (3R)-3-Hydroxyhexanoyl-[acyl-carrier protein] + NADP+ <=> 3-Oxohexanoyl-[acp] + NADPH + H+ (R04953, EC 1.1.1.100). Catalysed by 3-oxoacyl-[acyl-carrier protein] reductase: A8C75_02210, A8C75_02245, fabG, A8C75_15820, A8C75_19390.
7) (3R)-3-Hydroxyhexanoyl-[acyl-carrier protein] <=> trans-Hex-2-enoyl-[acp]. (3R)-3-Hydroxyhexanoyl-[acyl-carrier protein] <=> trans-Hex-2-enoyl-[acp] + H2O (R04954, EC 4.2.1.59). Catalysed by 3-hydroxyacyl-[acyl-carrier protein] dehydratase / trans-2-decenoyl-[acyl-carrier protein] isomerase: A8C75_21085; 3-hydroxyacyl-[acyl-carrier-protein] dehydratase: A8C75_02940.
8) trans-Hex-2-enoyl-[acp] <=> Hexanoyl-[acp]. Hexanoyl-[acp] + NAD+ <=> trans-Hex-2-enoyl-[acp] + NADH + H+ (R04955, EC 1.3.1.9). Catalysed by enoyl-[acyl-carrier protein] reductase I: A8C75_14425; enoyl-[acyl-carrier protein] reductase / trans-2-enoyl-CoA reductase (NAD+): A8C75_07695. Alternatively: Hexanoyl-[acp] + NADP+ <=> trans-Hex-2-enoyl-[acp] + NADPH + H+ (R04956, EC 1.3.1.10). Catalysed by enoyl-[acyl-carrier protein] reductase I: A8C75_14425.
9) Hexanoyl-[acp] + Malonyl-[acyl-carrier protein] <=> 3-Oxooctanoyl-[acp]. Hexanoyl-[acp] + Malonyl-[acyl-carrier protein] <=> 3-Oxooctanoyl-[acp] + CO2 + Acyl-carrier protein (R04957, EC 2.3.1.179, 2.3.1.41). Catalysed by 3-oxoacyl-[acyl-carrier-protein] synthase I: A8C75_21090; 3-oxoacyl-[acyl-carrier-protein] synthase II: A8C75_09350.
10) 3-Oxooctanoyl-[acp] <=> (3R)-3-Hydroxyoctanoyl-[acyl-carrier protein]. (3R)-3-Hydroxyoctanoyl-[acyl-carrier protein] + NADP+ <=> 3-Oxooctanoyl-[acp] + NADPH + H+ (R04536, EC 1.1.1.100). Catalysed by 3-oxoacyl-[acyl-carrier protein] reductase: A8C75_02210, A8C75_02245, fabG, A8C75_15820, A8C75_19390.
11) (3R)-3-Hydroxyoctanoyl-[acyl-carrier protein] <=> trans-Oct-2-enoyl-[acp]. (3R)-3-Hydroxyoctanoyl-[acyl-carrier protein] <=> trans-Oct-2-enoyl-[acp] + H2O (R04537, EC 4.2.1.59). Catalysed by 3-hydroxyacyl-[acyl-carrier protein] dehydratase / trans-2-decenoyl-[acyl-carrier protein] isomerase: A8C75_21085; 3-hydroxyacyl-[acyl-carrier-protein] dehydratase: A8C75_02940.
12) trans-Oct-2-enoyl-[acp] <=> Octanoyl-[acp]. Octanoyl-[acp] + NAD+ <=> trans-Oct-2-enoyl-[acp] + NADH + H+ (R04958, EC 1.3.1.9). Catalysed by enoyl-[acyl-carrier protein] reductase I: A8C75_14425; enoyl-[acyl-carrier protein] reductase / trans-2-enoyl-CoA reductase (NAD+): A8C75_07695. Alternatively: Octanoyl-[acp] + NADP+ <=> trans-Oct-2-enoyl-[acp] + NADPH + H+ (R04959, EC 1.3.1.10). Catalysed by enoyl-[acyl-carrier protein] reductase I: A8C75_14425.
13) Octanoyl-[acp] + Malonyl-[acyl-carrier protein] <=> 3-Oxodecanoyl-[acp]. Octanoyl-[acp] + Malonyl-[acyl-carrier protein] <=> 3-Oxodecanoyl-[acp] + CO2 + Acyl-carrier protein (R04960, EC 2.3.1.179, 2.3.1.41). Catalysed by 3-oxoacyl-[acyl-carrier-protein] synthase I: A8C75_21090; 3-oxoacyl-[acyl-carrier-protein] synthase II: A8C75_09350.
14) 3-Oxodecanoyl-[acp] <=> (3R)-3-Hydroxydecanoyl-[acyl-carrier protein]. (3R)-3-Hydroxydecanoyl-[acyl-carrier protein] + NADP+ <=> 3-Oxodecanoyl-[acp] + NADPH (R04534, EC 1.1.1.100). Catalysed by 3-oxoacyl-[acyl-carrier protein] reductase: A8C75_02210, A8C75_02245, fabG, A8C75_15820, A8C75_19390.
15) (3R)-3-Hydroxydecanoyl-[acyl-carrier protein] <=> trans-Dec-2-enoyl-[acp]. (3R)-3-Hydroxydecanoyl-[acyl-carrier protein] <=> trans-Dec-2-enoyl-[acp] + H2O (R04535, EC 4.2.1.59). Catalysed by 3-hydroxyacyl-[acyl-carrier protein] dehydratase / trans-2-decenoyl-[acyl-carrier protein] isomerase: A8C75_21085; 3-hydroxyacyl-[acyl-carrier-protein] dehydratase: A8C75_02940.
16) trans-Dec-2-enoyl-[acp] <=> Decanoyl-[acp]. Decanoyl-[acp] + NAD+ <=> trans-Dec-2-enoyl-[acp] + NADH + H+ (R04961, EC 1.3.1.9). Catalysed by enoyl-[acyl-carrier protein] reductase I: A8C75_14425; enoyl-[acyl-carrier protein] reductase / trans-2-enoyl-CoA reductase (NAD+): A8C75_07695. Alternatively: Decanoyl-[acp] + NADP+ <=> trans-Dec-2-enoyl-[acp] + NADPH + H+ (R04962, EC 1.3.1.10). Catalysed by enoyl-[acyl-carrier protein] reductase I: A8C75_14425.
17) Decanoyl-[acp] + Malonyl-[acyl-carrier protein] <=> 3-Oxododecanoyl-[acp]. Decanoyl-[acp] + Malonyl-[acyl-carrier protein] <=> 3-Oxododecanoyl-[acp] + CO2 + Acyl-carrier protein (R04963, EC 2.3.1.179, 2.3.1.41). Catalysed by 3-oxoacyl-[acyl-carrier-protein] synthase I: A8C75_21090; 3-oxoacyl-[acyl-carrier-protein] synthase II: A8C75_09350.
18) 3-Oxododecanoyl-[acp] <=> (3R)-3-Hydroxydodecanoyl-[acyl-carrier protein]. (3R)-3-Hydroxydodecanoyl-[acyl-carrier protein] + NADP+ <=> 3-Oxododecanoyl-[acp] + NADPH + H+ (R04964, EC 1.1.1.100). Catalysed by 3-oxoacyl-[acyl-carrier protein] reductase: A8C75_02210, A8C75_02245, fabG, A8C75_15820, A8C75_19390.
19) (3R)-3-Hydroxydodecanoyl-[acyl-carrier protein] <=> trans-Dodec-2-enoyl-[acp]. (3R)-3-Hydroxydodecanoyl-[acyl-carrier protein] <=> trans-Dodec-2-enoyl-[acp] + H2O (R04965, EC 4.2.1.59). Catalysed by 3-hydroxyacyl-[acyl-carrier protein] dehydratase / trans-2-decenoyl-[acyl-carrier protein] isomerase: A8C75_21085; 3-hydroxyacyl-[acyl-carrier-protein] dehydratase: A8C75_02940.
20) trans-Dodec-2-enoyl-[acp] <=> Dodecanoyl-[acyl-carrier protein]. Dodecanoyl-[acyl-carrier protein] + NAD+ <=> trans-Dodec-2-enoyl-[acp] + NADH + H+ (R04724, EC 1.3.1.9). Catalysed by enoyl-[acyl-carrier protein] reductase I: A8C75_14425; enoyl-[acyl-carrier protein] reductase / trans-2-enoyl-CoA reductase (NAD+): A8C75_07695. Alternatively: Dodecanoyl-[acyl-carrier protein] + NADP+ <=> trans-Dodec-2-enoyl-[acp] + NADPH + H+ (R04725, EC 1.3.1.10). Catalysed by enoyl-[acyl-carrier protein] reductase I: A8C75_14425.
21) Dodecanoyl-[acyl-carrier protein] + Malonyl-[acyl-carrier protein] <=> 3-Oxotetradecanoyl-[acp]. Dodecanoyl-[acyl-carrier protein] + Malonyl-[acyl-carrier protein] <=> 3-Oxotetradecanoyl-[acp] + CO2 + Acyl-carrier protein (R04726, EC 2.3.1.179, 2.3.1.41). Catalysed by 3-oxoacyl-[acyl-carrier-protein] synthase I: A8C75_21090; 3-oxoacyl-[acyl-carrier-protein] synthase II: A8C75_09350.
22) 3-Oxotetradecanoyl-[acp] <=> (3R)-3-Hydroxytetradecanoyl-[acyl-carrier protein]. (3R)-3-Hydroxytetradecanoyl-[acyl-carrier protein] + NADP+ <=> 3-Oxotetradecanoyl-[acp] + NADPH + H+ (R04566, EC 1.1.1.100). Catalysed by 3-oxoacyl-[acyl-carrier protein] reductase: A8C75_02210, A8C75_02245, fabG, A8C75_15820, A8C75_19390.
23) (3R)-3-Hydroxytetradecanoyl-[acyl-carrier protein] <=> trans-Tetradec-2-enoyl-[acp]. (3R)-3-Hydroxytetradecanoyl-[acyl-carrier protein] <=> trans-Tetradec-2-enoyl-[acp] + H2O (R04568, EC 4.2.1.59). Catalysed by 3-hydroxyacyl-[acyl-carrier protein] dehydratase / trans-2-decenoyl-[acyl-carrier protein] isomerase: A8C75_21085; 3-hydroxyacyl-[acyl-carrier-protein] dehydratase: A8C75_02940.
24) trans-Tetradec-2-enoyl-[acp] <=> Tetradecanoyl-[acp]. Tetradecanoyl-[acp] + NAD+ <=> trans-Tetradec-2-enoyl-[acp] + NADH + H+ (R04966, EC 1.3.1.9). Catalysed by enoyl-[acyl-carrier protein] reductase I: A8C75_14425; enoyl-[acyl-carrier protein] reductase / trans-2-enoyl-CoA reductase (NAD+): A8C75_07695. Alternatively: Tetradecanoyl-[acp] + NADP+ <=> trans-Tetradec-2-enoyl-[acp] + NADPH + H+ (R04967, EC 1.3.1.10). Catalysed by enoyl-[acyl-carrier protein] reductase I: A8C75_14425.
25) Tetradecanoyl-[acp] + Malonyl-[acyl-carrier protein] <=> 3-Oxohexadecanoyl-[acp]. Tetradecanoyl-[acp] + Malonyl-[acyl-carrier protein] <=> 3-Oxohexadecanoyl-[acp] + CO2 + Acyl-carrier protein (R04968, EC 2.3.1.179, 2.3.1.41). Catalysed by 3-oxoacyl-[acyl-carrier-protein] synthase I: A8C75_21090; 3-oxoacyl-[acyl-carrier-protein] synthase II: A8C75_09350.
26) 3-Oxohexadecanoyl-[acp] <=> (3R)-3-Hydroxypalmitoyl-[acyl-carrier protein]. (3R)-3-Hydroxypalmitoyl-[acyl-carrier protein] + NADP+ <=> 3-Oxohexadecanoyl-[acp] + NADPH + H+ (R04543, EC 1.1.1.100). Catalysed by 3-oxoacyl-[acyl-carrier protein] reductase: A8C75_02210, A8C75_02245, fabG, A8C75_15820, A8C75_19390.
27) (3R)-3-Hydroxypalmitoyl-[acyl-carrier protein] <=> trans-Hexadec-2-enoyl-[acp]. (3R)-3-Hydroxypalmitoyl-[acyl-carrier protein] <=> trans-Hexadec-2-enoyl-[acp] + H2O (R04544, EC 4.2.1.59). Catalysed by 3-hydroxyacyl-[acyl-carrier protein] dehydratase / trans-2-decenoyl-[acyl-carrier protein] isomerase: A8C75_21085; 3-hydroxyacyl-[acyl-carrier-protein] dehydratase: A8C75_02940.
28) trans-Hexadec-2-enoyl-[acp] <=> Hexadecanoyl-[acp]. Hexadecanoyl-[acp] + NAD+ <=> trans-Hexadec-2-enoyl-[acp] + NADH + H+ (R04969, EC 1.3.1.9). Catalysed by enoyl-[acyl-carrier protein] reductase I: A8C75_14425; enoyl-[acyl-carrier protein] reductase / trans-2-enoyl-CoA reductase (NAD+): A8C75_07695. Alternatively: Hexadecanoyl-[acp] + NADP+ <=> trans-Hexadec-2-enoyl-[acp] + NADPH + H+ (R04970, EC 1.3.1.10). Catalysed by enoyl-[acyl-carrier protein] reductase I: A8C75_14425.

beta-Oxidation (module M00087, complete in this genome):
1) Palmitoyl-CoA <=> trans-Hexadec-2-enoyl-CoA. Palmitoyl-CoA + FAD <=> trans-Hexadec-2-enoyl-CoA + FADH2 (R01279, EC 1.3.8.7, 1.3.8.8, 1.3.99.-). Catalysed by acyl-CoA dehydrogenase: A8C75_19235; long-chain-acyl-CoA dehydrogenase: A8C75_19225; acyl-CoA dehydrogenase: fadE (A8C75_12060).
2) trans-Hexadec-2-enoyl-CoA <=> (S)-3-Hydroxyhexadecanoyl-CoA. (S)-3-Hydroxyhexadecanoyl-CoA <=> trans-Hexadec-2-enoyl-CoA + H2O (R04738, EC 4.2.1.17). Catalysed by enoyl-CoA hydratase: A8C75_10085; 3-hydroxyacyl-CoA dehydrogenase / enoyl-CoA hydratase / 3-hydroxybutyryl-CoA epimerase / enoyl-CoA isomerase: A8C75_13725, A8C75_18705.
3) (S)-3-Hydroxyhexadecanoyl-CoA <=> 3-Oxopalmitoyl-CoA. (S)-3-Hydroxyhexadecanoyl-CoA + NAD+ <=> 3-Oxopalmitoyl-CoA + NADH + H+ (R04737, EC 1.1.1.35). Catalysed by 3-hydroxyacyl-CoA dehydrogenase / enoyl-CoA hydratase / 3-hydroxybutyryl-CoA epimerase / enoyl-CoA isomerase: A8C75_13725, A8C75_18705.
4) 3-Oxopalmitoyl-CoA <=> Tetradecanoyl-CoA + Acetyl-CoA. Tetradecanoyl-CoA + Acetyl-CoA <=> CoA + 3-Oxopalmitoyl-CoA (R03991, EC 2.3.1.16). Catalysed by acetyl-CoA acyltransferase: fadA (A8C75_18700), A8C75_19260.
5) Tetradecanoyl-CoA <=> trans-Tetradec-2-enoyl-CoA. Tetradecanoyl-CoA + FAD <=> trans-Tetradec-2-enoyl-CoA + FADH2 (R03990, EC 1.3.8.7, 1.3.8.8, 1.3.99.-). Catalysed by acyl-CoA dehydrogenase: A8C75_19235; long-chain-acyl-CoA dehydrogenase: A8C75_19225; acyl-CoA dehydrogenase: fadE.
6) trans-Tetradec-2-enoyl-CoA <=> (S)-3-Hydroxytetradecanoyl-CoA. (S)-3-Hydroxytetradecanoyl-CoA <=> trans-Tetradec-2-enoyl-CoA + H2O (R04740, EC 4.2.1.17). Catalysed by enoyl-CoA hydratase: A8C75_10085; 3-hydroxyacyl-CoA dehydrogenase / enoyl-CoA hydratase / 3-hydroxybutyryl-CoA epimerase / enoyl-CoA isomerase: A8C75_13725, A8C75_18705.
7) (S)-3-Hydroxytetradecanoyl-CoA <=> 3-Oxotetradecanoyl-CoA. (S)-3-Hydroxytetradecanoyl-CoA + NAD+ <=> 3-Oxotetradecanoyl-CoA + NADH (R04739, EC 1.1.1.35). Catalysed by 3-hydroxyacyl-CoA dehydrogenase / enoyl-CoA hydratase / 3-hydroxybutyryl-CoA epimerase / enoyl-CoA isomerase: A8C75_13725, A8C75_18705.
8) 3-Oxotetradecanoyl-CoA <=> Lauroyl-CoA + Acetyl-CoA. Lauroyl-CoA + Acetyl-CoA <=> CoA + 3-Oxotetradecanoyl-CoA (R03858, EC 2.3.1.16). Catalysed by acetyl-CoA acyltransferase: fadA, A8C75_19260.
9) Lauroyl-CoA <=> 2-trans-Dodecenoyl-CoA. Lauroyl-CoA + FAD <=> 2-trans-Dodecenoyl-CoA + FADH2 (R03857, EC 1.3.8.7, 1.3.8.8, 1.3.99.-). Catalysed by acyl-CoA dehydrogenase: A8C75_19235; long-chain-acyl-CoA dehydrogenase: A8C75_19225; acyl-CoA dehydrogenase: fadE.
10) 2-trans-Dodecenoyl-CoA <=> (S)-3-Hydroxydodecanoyl-CoA. (S)-3-Hydroxydodecanoyl-CoA <=> 2-trans-Dodecenoyl-CoA + H2O (R04170, EC 4.2.1.17). Catalysed by enoyl-CoA hydratase: A8C75_10085; 3-hydroxyacyl-CoA dehydrogenase / enoyl-CoA hydratase / 3-hydroxybutyryl-CoA epimerase / enoyl-CoA isomerase: A8C75_13725, A8C75_18705.
11) (S)-3-Hydroxydodecanoyl-CoA <=> 3-Oxododecanoyl-CoA. (S)-3-Hydroxydodecanoyl-CoA + NAD+ <=> 3-Oxododecanoyl-CoA + NADH + H+ (R04741, EC 1.1.1.35). Catalysed by 3-hydroxyacyl-CoA dehydrogenase / enoyl-CoA hydratase / 3-hydroxybutyryl-CoA epimerase / enoyl-CoA isomerase: A8C75_13725, A8C75_18705.
12) 3-Oxododecanoyl-CoA <=> Decanoyl-CoA + Acetyl-CoA. Decanoyl-CoA + Acetyl-CoA <=> CoA + 3-Oxododecanoyl-CoA (R04742, EC 2.3.1.16). Catalysed by acetyl-CoA acyltransferase: fadA, A8C75_19260.
13) Decanoyl-CoA <=> trans-Dec-2-enoyl-CoA. Decanoyl-CoA + FAD <=> trans-Dec-2-enoyl-CoA + FADH2 (R04754, EC 1.3.8.7, 1.3.8.8, 1.3.99.-). Catalysed by acyl-CoA dehydrogenase: A8C75_19235; long-chain-acyl-CoA dehydrogenase: A8C75_19225; acyl-CoA dehydrogenase: fadE.
14) trans-Dec-2-enoyl-CoA <=> (S)-Hydroxydecanoyl-CoA. (S)-Hydroxydecanoyl-CoA <=> trans-Dec-2-enoyl-CoA + H2O (R04744, EC 4.2.1.17). Catalysed by enoyl-CoA hydratase: A8C75_10085; 3-hydroxyacyl-CoA dehydrogenase / enoyl-CoA hydratase / 3-hydroxybutyryl-CoA epimerase / enoyl-CoA isomerase: A8C75_13725, A8C75_18705.
15) (S)-Hydroxydecanoyl-CoA <=> 3-Oxodecanoyl-CoA. Reaction R04743. No gene is listed for this step.
16) 3-Oxodecanoyl-CoA <=> Octanoyl-CoA + Acetyl-CoA. Octanoyl-CoA + Acetyl-CoA <=> CoA + 3-Oxodecanoyl-CoA (R03778, EC 2.3.1.16). Catalysed by acetyl-CoA acyltransferase: fadA, A8C75_19260.
17) Octanoyl-CoA <=> trans-Oct-2-enoyl-CoA. Octanoyl-CoA + FAD <=> trans-Oct-2-enoyl-CoA + FADH2 (R03777, EC 1.3.8.7, 1.3.8.8, 1.3.99.-). Catalysed by acyl-CoA dehydrogenase: A8C75_19235; long-chain-acyl-CoA dehydrogenase: A8C75_19225; acyl-CoA dehydrogenase: fadE.
18) trans-Oct-2-enoyl-CoA <=> (S)-3-Hydroxyoctanoyl-CoA. (S)-3-Hydroxyoctanoyl-CoA <=> trans-Oct-2-enoyl-CoA + H2O (R04746, EC 4.2.1.17). Catalysed by enoyl-CoA hydratase: A8C75_10085; 3-hydroxyacyl-CoA dehydrogenase / enoyl-CoA hydratase / 3-hydroxybutyryl-CoA epimerase / enoyl-CoA isomerase: A8C75_13725, A8C75_18705.
19) (S)-3-Hydroxyoctanoyl-CoA <=> 3-Oxooctanoyl-CoA. (S)-3-Hydroxyoctanoyl-CoA + NAD+ <=> 3-Oxooctanoyl-CoA + NADH + H+ (R04745, EC 1.1.1.35). Catalysed by 3-hydroxyacyl-CoA dehydrogenase / enoyl-CoA hydratase / 3-hydroxybutyryl-CoA epimerase / enoyl-CoA isomerase: A8C75_13725, A8C75_18705.
20) 3-Oxooctanoyl-CoA <=> Hexanoyl-CoA + Acetyl-CoA. Hexanoyl-CoA + Acetyl-CoA <=> CoA + 3-Oxooctanoyl-CoA (R04747, EC 2.3.1.16). Catalysed by acetyl-CoA acyltransferase: fadA, A8C75_19260.
21) Hexanoyl-CoA <=> trans-Hex-2-enoyl-CoA. Hexanoyl-CoA + FAD <=> trans-Hex-2-enoyl-CoA + FADH2 (R04751, EC 1.3.8.7, 1.3.8.8, 1.3.99.-). Catalysed by acyl-CoA dehydrogenase: A8C75_19235; long-chain-acyl-CoA dehydrogenase: A8C75_19225; acyl-CoA dehydrogenase: fadE.
22) trans-Hex-2-enoyl-CoA <=> (S)-Hydroxyhexanoyl-CoA. (S)-Hydroxyhexanoyl-CoA <=> trans-Hex-2-enoyl-CoA + H2O (R04749, EC 4.2.1.17). Catalysed by enoyl-CoA hydratase: A8C75_10085; 3-hydroxyacyl-CoA dehydrogenase / enoyl-CoA hydratase / 3-hydroxybutyryl-CoA epimerase / enoyl-CoA isomerase: A8C75_13725, A8C75_18705.
23) (S)-Hydroxyhexanoyl-CoA <=> 3-Oxohexanoyl-CoA. (S)-Hydroxyhexanoyl-CoA + NAD+ <=> 3-Oxohexanoyl-CoA + NADH + H+ (R04748, EC 1.1.1.35). Catalysed by 3-hydroxyacyl-CoA dehydrogenase / enoyl-CoA hydratase / 3-hydroxybutyryl-CoA epimerase / enoyl-CoA isomerase: A8C75_13725, A8C75_18705.
24) 3-Oxohexanoyl-CoA <=> Butanoyl-CoA + Acetyl-CoA. Acetyl-CoA + Butanoyl-CoA <=> CoA + 3-Oxohexanoyl-CoA (R01177, EC 2.3.1.16, 2.3.1.9). Catalysed by acetyl-CoA C-acetyltransferase: A8C75_06910, A8C75_10520, A8C75_22200; acetyl-CoA acyltransferase: fadA, A8C75_19260.
25) Butanoyl-CoA <=> Crotonoyl-CoA. Butanoyl-CoA + FAD <=> FADH2 + Crotonoyl-CoA (R01175, EC 1.3.8.7, 1.3.99.-). Catalysed by acyl-CoA dehydrogenase: A8C75_19235; acyl-CoA dehydrogenase: fadE.
26) Crotonoyl-CoA <=> (S)-3-Hydroxybutanoyl-CoA. (S)-3-Hydroxybutanoyl-CoA <=> Crotonoyl-CoA + H2O (R03026, EC 4.2.1.150, 4.2.1.17). Catalysed by enoyl-CoA hydratase: A8C75_10085; short-chain-enoyl-CoA hydratase: A8C75_09780, A8C75_19420; 3-hydroxyacyl-CoA dehydrogenase / enoyl-CoA hydratase / 3-hydroxybutyryl-CoA epimerase / enoyl-CoA isomerase: A8C75_13725, A8C75_18705.
27) (S)-3-Hydroxybutanoyl-CoA <=> Acetoacetyl-CoA. (S)-3-Hydroxybutanoyl-CoA + NAD+ <=> Acetoacetyl-CoA + NADH + H+ (R01975, EC 1.1.1.35). Catalysed by 3-hydroxyacyl-CoA dehydrogenase / enoyl-CoA hydratase / 3-hydroxybutyryl-CoA epimerase / enoyl-CoA isomerase: A8C75_13725, A8C75_18705.
28) Acetoacetyl-CoA <=> Acetyl-CoA. 2 Acetyl-CoA <=> CoA + Acetoacetyl-CoA (R00238, EC 2.3.1.16, 2.3.1.9). Catalysed by acetyl-CoA C-acetyltransferase: A8C75_06910, A8C75_10520, A8C75_22200; acetyl-CoA acyltransferase: fadA, A8C75_19260.

Citrate cycle (TCA cycle, Krebs cycle) (module M00009, complete in this genome):
1) Acetyl-CoA + Oxaloacetate <=> Citrate. Citrate + CoA <=> Acetyl-CoA + H2O + Oxaloacetate (R00351, EC 2.3.3.1, 2.3.3.5). Catalysed by citrate synthase: A8C75_07485, A8C75_14620; 2-methylcitrate synthase: A8C75_09230.
2) Citrate <=> Isocitrate. Citrate <=> cis-Aconitate + H2O (R01325, EC 4.2.1.3). Catalysed by aconitate hydratase: A8C75_17240; aconitate hydratase 2 / 2-methylisocitrate dehydratase: A8C75_12715. Then: Isocitrate <=> cis-Aconitate + H2O (R01900, EC 4.2.1.3). Catalysed by aconitate hydratase: A8C75_17240; aconitate hydratase 2 / 2-methylisocitrate dehydratase: A8C75_12715. Alternatively: Citrate <=> Isocitrate (R01324, EC 4.2.1.3). Catalysed by aconitate hydratase: A8C75_17240; aconitate hydratase 2 / 2-methylisocitrate dehydratase: A8C75_12715.
3) Isocitrate <=> 2-Oxoglutarate. Isocitrate + NADP+ <=> Oxalosuccinate + NADPH + H+ (R01899, EC 1.1.1.42). Catalysed by isocitrate dehydrogenase: A8C75_00900, A8C75_12170. Then: Oxalosuccinate <=> 2-Oxoglutarate + CO2 (R00268, EC 1.1.1.42). Catalysed by isocitrate dehydrogenase: A8C75_00900, A8C75_12170. Alternatively: Isocitrate + NADP+ <=> 2-Oxoglutarate + CO2 + NADPH + H+ (R00267, EC 1.1.1.42). Catalysed by isocitrate dehydrogenase: A8C75_00900, A8C75_12170.
4) 2-Oxoglutarate + Enzyme N6-(lipoyl)lysine => [Dihydrolipoyllysine-residue succinyltransferase] S-succinyldihydrolipoyllysine. 2-Oxoglutarate + Thiamin diphosphate <=> 3-Carboxy-1-hydroxypropyl-ThPP + CO2 (R00621, EC 1.2.4.2). Catalysed by 2-oxoglutarate dehydrogenase E1 component: A8C75_07510. Then: 3-Carboxy-1-hydroxypropyl-ThPP + Enzyme N6-(lipoyl)lysine <=> [Dihydrolipoyllysine-residue succinyltransferase] S-succinyldihydrolipoyllysine + Thiamin diphosphate (R03316, EC 1.2.4.2). Catalysed by 2-oxoglutarate dehydrogenase E1 component: A8C75_07510. Alternatively: 2-Oxoglutarate + Enzyme N6-(lipoyl)lysine <=> [Dihydrolipoyllysine-residue succinyltransferase] S-succinyldihydrolipoyllysine + CO2 (R01700, EC 1.2.4.2). Catalysed by 2-oxoglutarate dehydrogenase E1 component: A8C75_07510.
5) [Dihydrolipoyllysine-residue succinyltransferase] S-succinyldihydrolipoyllysine => Succinyl-CoA + Enzyme N6-(dihydrolipoyl)lysine. Succinyl-CoA + Enzyme N6-(dihydrolipoyl)lysine <=> CoA + [Dihydrolipoyllysine-residue succinyltransferase] S-succinyldihydrolipoyllysine (R02570, EC 2.3.1.61). Catalysed by 2-oxoglutarate dehydrogenase E2 component (dihydrolipoamide succinyltransferase): A8C75_07515.
6) Enzyme N6-(dihydrolipoyl)lysine <=> Enzyme N6-(lipoyl)lysine. Enzyme N6-(dihydrolipoyl)lysine + NAD+ <=> Enzyme N6-(lipoyl)lysine + NADH + H+ (R07618, EC 1.8.1.4). Catalysed by dihydrolipoyl dehydrogenase: A8C75_07520.
7) Succinyl-CoA <=> Succinate. ATP + Succinate + CoA <=> ADP + Orthophosphate + Succinyl-CoA (R00405, EC 6.2.1.5). Catalysed by succinyl-CoA synthetase alpha subunit: A8C75_07530; succinyl-CoA synthetase beta subunit: A8C75_07525.
8) Succinate <=> Fumarate. Quinone + Succinate <=> Hydroquinone + Fumarate (R02164, EC 1.3.5.1). Catalysed by succinate dehydrogenase flavoprotein subunit: A8C75_07500; succinate dehydrogenase iron-sulfur subunit: A8C75_07505; succinate dehydrogenase cytochrome b subunit: A8C75_07490; succinate dehydrogenase membrane anchor subunit: A8C75_07495.
9) Fumarate <=> (S)-Malate. (S)-Malate <=> Fumarate + H2O (R01082, EC 4.2.1.2). Catalysed by fumarate hydratase, class I: A8C75_06050; fumarate hydratase, class II: aspA (A8C75_18390).
10) (S)-Malate <=> Oxaloacetate. (S)-Malate + NAD+ <=> Oxaloacetate + NADH + H+ (R00342, EC 1.1.1.37). Catalysed by malate dehydrogenase: A8C75_07480, A8C75_09385. Alternatively: (S)-Malate + Quinone <=> Oxaloacetate + Hydroquinone (R00361, EC 1.1.5.4). Catalysed by malate dehydrogenase (quinone): A8C75_07165.

Tetrahydrofolate biosynthesis, GTP => THF (module M00126, complete in this genome):
1) GTP <=> Formamidopyrimidine nucleoside triphosphate. GTP + H2O <=> Formamidopyrimidine nucleoside triphosphate (R00428, EC 3.5.4.16). Catalysed by GTP cyclohydrolase IA: A8C75_03705, A8C75_12910; GTP cyclohydrolase IB: A8C75_16190.
2) Formamidopyrimidine nucleoside triphosphate <=> 2,5-Diaminopyrimidine nucleoside triphosphate. Formamidopyrimidine nucleoside triphosphate + H2O <=> 2,5-Diaminopyrimidine nucleoside triphosphate + Formate (R05046, EC 3.5.4.16). Catalysed by GTP cyclohydrolase IA: A8C75_03705, A8C75_12910; GTP cyclohydrolase IB: A8C75_16190.
3) 2,5-Diaminopyrimidine nucleoside triphosphate <=> 2,5-Diamino-6-(5'-triphosphoryl-3',4'-trihydroxy-2'-oxopentyl)-amino-4-oxopyrimidine (R05048, EC 3.5.4.16). Catalysed by GTP cyclohydrolase IA: A8C75_03705, A8C75_12910; GTP cyclohydrolase IB: A8C75_16190.
4) 2,5-Diamino-6-(5'-triphosphoryl-3',4'-trihydroxy-2'-oxopentyl)-amino-4-oxopyrimidine <=> 7,8-Dihydroneopterin 3'-triphosphate. 7,8-Dihydroneopterin 3'-triphosphate + H2O <=> 2,5-Diamino-6-(5'-triphosphoryl-3',4'-trihydroxy-2'-oxopentyl)-amino-4-oxopyrimidine (R04639, EC 3.5.4.16). Catalysed by GTP cyclohydrolase IA: A8C75_03705, A8C75_12910; GTP cyclohydrolase IB: A8C75_16190.
5) 7,8-Dihydroneopterin 3'-triphosphate <=> Dihydroneopterin phosphate. Reaction R04638. No gene is listed for this step.
6) Dihydroneopterin phosphate <=> 7,8-Dihydroneopterin. Reaction R04621. No gene is listed for this step.
- Alternative to steps 5-6: 7,8-Dihydroneopterin 3'-triphosphate <=> 7,8-Dihydroneopterin. 7,8-Dihydroneopterin 3'-triphosphate + 3 H2O <=> 7,8-Dihydroneopterin + 3 Orthophosphate (R04620, EC 3.1.3.1). Catalysed by alkaline phosphatase D: A8C75_18025.
7) 7,8-Dihydroneopterin <=> 6-(Hydroxymethyl)-7,8-dihydropterin. 7,8-Dihydroneopterin <=> Glycolaldehyde + 6-(Hydroxymethyl)-7,8-dihydropterin (R03504, EC 4.1.2.25). Catalysed by 7,8-dihydroneopterin aldolase/epimerase/oxygenase: A8C75_04480.
8) 6-(Hydroxymethyl)-7,8-dihydropterin <=> 6-Hydroxymethyl-7,8-dihydropterin diphosphate. ATP + 6-(Hydroxymethyl)-7,8-dihydropterin <=> AMP + 6-Hydroxymethyl-7,8-dihydropterin diphosphate (R03503, EC 2.7.6.3). Catalysed by 2-amino-4-hydroxy-6-hydroxymethyldihydropteridine diphosphokinase: A8C75_04485, A8C75_22180.
9) From the product of step 7: 6-(Hydroxymethyl)-7,8-dihydropterin <=> Dihydropteroate. 6-(Hydroxymethyl)-7,8-dihydropterin + 4-Aminobenzoate <=> Dihydropteroate + H2O (R03066, EC 2.5.1.15). Catalysed by dihydropteroate synthase: A8C75_22290.
10) From the product of step 8: 6-Hydroxymethyl-7,8-dihydropterin diphosphate <=> Dihydropteroate. 6-Hydroxymethyl-7,8-dihydropterin diphosphate + 4-Aminobenzoate <=> Diphosphate + Dihydropteroate (R03067, EC 2.5.1.15). Catalysed by dihydropteroate synthase: A8C75_22290.
11) Dihydropteroate <=> Dihydrofolate. ATP + Dihydropteroate + L-Glutamate <=> ADP + Orthophosphate + Dihydrofolate (R02237, EC 6.3.2.12, 6.3.2.17). Catalysed by dihydrofolate synthase / folylpolyglutamate synthase: A8C75_12800.
12) Dihydrofolate <=> Tetrahydrofolate. Tetrahydrofolate + NAD+ <=> Dihydrofolate + NADH + H+ (R00936, EC 1.5.1.3). Catalysed by dihydrofolate reductase: A8C75_21555; dihydromonapterin reductase / dihydrofolate reductase: A8C75_19465. Alternatively: Tetrahydrofolate + NADP+ <=> Dihydrofolate + NADPH + H+ (R00939, EC 1.5.1.3). Catalysed by dihydrofolate reductase: A8C75_21555; dihydromonapterin reductase / dihydrofolate reductase: A8C75_19465.

De novo purine biosynthesis, PRPP + glutamine => IMP (module M00048, complete in this genome):
1) 5-Phospho-alpha-D-ribose 1-diphosphate + L-Glutamine <=> 5-Phosphoribosylamine. 5-Phosphoribosylamine + Diphosphate + L-Glutamate <=> L-Glutamine + 5-Phospho-alpha-D-ribose 1-diphosphate + H2O (R01072, EC 2.4.2.14). Catalysed by amidophosphoribosyltransferase: A8C75_12785.
2) 5-Phosphoribosylamine <=> 5'-Phosphoribosylglycinamide. ATP + 5-Phosphoribosylamine + Glycine <=> ADP + Orthophosphate + 5'-Phosphoribosylglycinamide (R04144, EC 6.3.4.13). Catalysed by phosphoribosylamine---glycine ligase: A8C75_17190.
3) 5'-Phosphoribosylglycinamide <=> 5'-Phosphoribosyl-N-formylglycinamide. 10-Formyltetrahydrofolate + 5'-Phosphoribosylglycinamide <=> Tetrahydrofolate + 5'-Phosphoribosyl-N-formylglycinamide (R04325, EC 2.1.2.2). Catalysed by phosphoribosylglycinamide formyltransferase 1: A8C75_08795. Alternatively: Formate + ATP + 5'-Phosphoribosylglycinamide <=> ADP + Orthophosphate + 5'-Phosphoribosyl-N-formylglycinamide (R06974, EC 6.3.1.21). Catalysed by phosphoribosylglycinamide formyltransferase 2: A8C75_01105.
4) 5'-Phosphoribosyl-N-formylglycinamide <=> 2-(Formamido)-N1-(5'-phosphoribosyl)acetamidine. ATP + 5'-Phosphoribosyl-N-formylglycinamide + L-Glutamine + H2O <=> ADP + Orthophosphate + 2-(Formamido)-N1-(5'-phosphoribosyl)acetamidine + L-Glutamate (R04463, EC 6.3.5.3). Catalysed by phosphoribosylformylglycinamidine synthase: A8C75_04940.
5) 2-(Formamido)-N1-(5'-phosphoribosyl)acetamidine <=> Aminoimidazole ribotide. ATP + 2-(Formamido)-N1-(5'-phosphoribosyl)acetamidine <=> ADP + Orthophosphate + Aminoimidazole ribotide (R04208, EC 6.3.3.1). Catalysed by phosphoribosylformylglycinamidine cyclo-ligase: A8C75_08800.
